One subsystem of Path2Models BMID000000140920, a genome-scale metabolic model of Rahnella aquatilis (strain ATCC 33071 / DSM 4594 / JCM 1683 / NBRC 105701 / NCIMB 13365 / CIP 78.65): 31 reactions and 21 genes.
The model assigns no subsystems; reactions are grouped by the KEGG pathway of their KEGG reaction, so a group may be only a fragment of its pathway. Arrows are two-way because the pipeline did not curate directions.

1. 4-(2-carboxyphenyl)-4-oxobutanoyl-CoA dehydratase (cyclizing), EC 4.1.3.36
   H2O + 1,4-dihydroxy-2-naphthoyl-CoA(4-) ⇌ H(+) + 4-(2'-carboxyphenyl)-4-oxobutyryl-CoA  (intracellular)
   Genes: Rahaq2_1352
   KEGG R07263

2. O-Succinylbenzoate:CoA ligase (AMP-forming), EC 6.2.1.26
   diphosphate(3-) + AMP + 4-(2'-carboxyphenyl)-4-oxobutyryl-CoA ⇌ CoA + 2-succinatobenzoate + ATP  (intracellular)
   Genes: Rahaq2_1354
   KEGG R04030

3. (1R,6R)-6-hydroxy-2-succinylcyclohexa-2,4-diene-1-carboxylate hydrolyase (2-succinylbenzoate-forming), EC 4.2.1.113
   2-succinatobenzoate + H2O ⇌ (1R,6R)-2-(3-carboxylatopropanoyl)-6-hydroxycyclohexa-2,4-diene-1-carboxylate  (intracellular)
   Genes: Rahaq2_1353
   KEGG R04031

4. 2-succinyl-6-hydroxy-2,4-cyclohexadiene-1-carboxylate synthase, EC 4.2.99.20
   (1R,6R)-2-(3-carboxylatopropanoyl)-6-hydroxycyclohexa-2,4-diene-1-carboxylate + pyruvate ⇌ 2-succinyl-5-enolpyruvyl-6-hydroxy-3-cyclohexene-1-carboxylate  (intracellular)
   Genes: Rahaq2_1351
   KEGG R08166

5. 2-succinyl-5-enolpyruvyl-6-hydroxy-3-cyclohexene-1-carboxylate synthase, EC 2.2.1.9
   H(+) + 2-oxoglutarate + isochorismate(2-) ⇌ CO(2) + 2-succinyl-5-enolpyruvyl-6-hydroxy-3-cyclohexene-1-carboxylate  (intracellular)
   Genes: Rahaq2_1350
   KEGG R08165

6. 4-hydroxy-3-polyprenylbenzoate carboxy-lyase, EC 4.1.1.-
   H(+) + 4-Hydroxy-3-polyprenylbenzoate ⇌ CO(2) + 2-Polyprenylphenol  (intracellular)
   Genes: Rahaq2_1309 or Rahaq2_4270
   KEGG R04985

7. 2-polyprenylphenol,NADPH:oxygen oxidoreductase (6-hydroxylating)
   H2O + NADP(+) + 2-Polyprenyl-6-hydroxyphenol ⇌ H(+) + dioxygen + 2-Polyprenylphenol + NADPH  (intracellular)
   Genes: Rahaq2_4277
   KEGG R08768

8. R04987, EC 1.14.13.-
   3-(all-trans-octaprenyl)benzene-1,2-diol + H2O + NADP(+) ⇌ H(+) + 2-octaprenylphenol + dioxygen + NADPH  (intracellular)
   Genes: Rahaq2_4277
   KEGG R04987

9. 3-octaprenyl-4-hydroxybenzoate carboxy-lyase, EC 4.1.1.-
   H(+) + 4-hydroxy-3-octaprenylbenzoate ⇌ CO(2) + 2-octaprenylphenol  (intracellular)
   Genes: Rahaq2_1309 or Rahaq2_4270
   KEGG R04986

10. 4-Hydroxyphenylpyruvate:oxygen oxidoreductase (hydroxylating,decarboxylating), EC 1.13.11.27
   CO(2) + homogentisate ⇌ 3-(4-hydroxyphenyl)pyruvate + dioxygen  (intracellular)
   Genes: Rahaq2_4553
   KEGG R02521

11. L-tyrosine:2-oxoglutarate aminotransferase, EC 2.6.1.1, 2.6.1.5, 2.6.1.57, 2.6.1.9
   2-oxoglutarate + L-tyrosine zwitterion ⇌ 3-(4-hydroxyphenyl)pyruvate + L-glutamate  (intracellular)
   Genes: Rahaq2_1841 or Rahaq2_2269 or Rahaq2_4184
   KEGG R00734

12. R08773, EC 1.14.13.-
   H2O + 2-Polyprenyl-6-methoxy-1,4-benzoquinone ⇌ dioxygen + 2-Polyprenyl-6-methoxyphenol  (intracellular)
   Genes: Rahaq2_3579
   KEGG R08773

13. S-adenosyl-L-methionine:3-polyprenylcatechol 1-O-methyltransferase, EC 2.1.1.222
   H(+) + S-adenosyl-L-homocysteine + 2-Polyprenyl-6-methoxyphenol ⇌ S-adenosyl-L-methionine + 2-Polyprenyl-6-hydroxyphenol  (intracellular)
   Genes: Rahaq2_1364
   KEGG R08769

14. S-adenosyl-L-methionine:3-(all-trans-octaprenyl)benzene-1,2-diol 2-O-methyltransferase, EC 2.1.1.222, 2.1.1.64
   H(+) + 2-methoxy-6-(all-trans-octaprenyl)phenol + S-adenosyl-L-homocysteine ⇌ S-adenosyl-L-methionine + 3-(all-trans-octaprenyl)benzene-1,2-diol  (intracellular)
   Genes: Rahaq2_1364
   KEGG R04988

15. R08781, EC 2.1.1.114, 2.1.1.64
   S-adenosyl-L-homocysteine + Ubiquinone ⇌ S-adenosyl-L-methionine + 2-Polyprenyl-3-methyl-5-hydroxy-6-methoxy-1,4-benzoquinone  (intracellular)
   Genes: Rahaq2_1364
   KEGG R08781

16. R08775, EC 1.14.13.-
   H2O + NADP(+) + 2-Polyprenyl-3-methyl-5-hydroxy-6-methoxy-1,4-benzoquinone ⇌ H(+) + dioxygen + NADPH + 2-Polyprenyl-3-methyl-6-methoxy-1,4-benzoquinone  (intracellular)
   Genes: Rahaq2_3226
   KEGG R08775

17. R08774, EC 2.1.1.201
   S-adenosyl-L-homocysteine + 2-Polyprenyl-3-methyl-6-methoxy-1,4-benzoquinone ⇌ S-adenosyl-L-methionine + 2-Polyprenyl-6-methoxy-1,4-benzoquinone  (intracellular)
   Genes: Rahaq2_4279
   KEGG R08774

18. R05614, EC 2.1.1.64
   H(+) + S-adenosyl-L-homocysteine + Ubiquinone-8 ⇌ S-adenosyl-L-methionine + 5-hydroxy-6-methoxy-3-methyl-2-octaprenyl-1,4-benzoquinone  (intracellular)
   Genes: Rahaq2_1364
   KEGG R05614

19. 2-Octaprenyl-3-methyl-6-methoxy-1,4-benzoquinone ,NADPH2:oxygen oxidoreductase, EC 1.14.13.-
   H2O + NADP(+) + 5-hydroxy-6-methoxy-3-methyl-2-octaprenyl-1,4-benzoquinone ⇌ H(+) + dioxygen + NADPH + 2-Octaprenyl-3-methyl-6-methoxy-1,4-benzoquinone  (intracellular)
   Genes: Rahaq2_3226
   KEGG R06146

20. methyltransferase, EC 2.1.1.163, 2.1.1.201
   H(+) + S-adenosyl-L-homocysteine + 2-Octaprenyl-3-methyl-6-methoxy-1,4-benzoquinone ⇌ S-adenosyl-L-methionine + 6-methoxy-2-octaprenyl-1,4-benzoquinone  (intracellular)
   Genes: Rahaq2_4279
   KEGG R04990

21. R04989, EC 1.14.13.-
   2-methoxy-6-(all-trans-octaprenyl)phenol + dioxygen + NADPH ⇌ 6-methoxy-2-octaprenyl-1,4-benzoquinone + H2O + NADP(+)  (intracellular)
   Genes: Rahaq2_3579
   KEGG R04989

22. R06859, EC 2.1.1.163
   H(+) + Phylloquinone + S-adenosyl-L-homocysteine ⇌ S-adenosyl-L-methionine + demethylphylloquinone  (intracellular)
   Genes: Rahaq2_4279
   KEGG R06859

23. R06858, EC 2.5.1.-
   1,4-dihydroxy-2-naphthoate + Phytyl diphosphate ⇌ diphosphate(3-) + CO(2) + demethylphylloquinone  (intracellular)
   Genes: Rahaq2_4432
   KEGG R06858

24. all-trans-polyprenyl diphosphate:1,4-dihydroxy-2-naphthoate polyprenyltransferase, EC 2.5.1.74
   1,4-dihydroxy-2-naphthoate + all-trans-Octaprenyl diphosphate ⇌ diphosphate(3-) + CO(2) + 2-Demethylmenaquinone  (intracellular)
   Genes: Rahaq2_4432
   KEGG R05617

25. S-adenosyl-L-methione:demethylmenaquinone methyltransferase, EC 2.1.1.163
   H(+) + S-adenosyl-L-homocysteine + Menaquinone ⇌ S-adenosyl-L-methionine + 2-Demethylmenaquinone  (intracellular)
   Genes: Rahaq2_4279
   KEGG R04993

26. Polyisopentenylpyrolinate:4-hydroxybenzoate nonaprenyltransferase, EC 2.5.1.-, 2.5.1.39
   H(+) + diphosphate(3-) + 4-Hydroxy-3-polyprenylbenzoate ⇌ 4-hydroxybenzoate + all-trans-Polyprenyl diphosphate  (intracellular)
   Genes: Rahaq2_4199
   KEGG R05000

27. chorismate pyruvate-lyase (4-hydroxybenzoate-forming), EC 4.1.3.40
   4-hydroxybenzoate + pyruvate ⇌ chorismate(2-)  (intracellular)
   Genes: Rahaq2_4200
   KEGG R01302

28. chorismate hydroxymutase, EC 5.4.4.2, 5.4.99.6
   chorismate(2-) ⇌ isochorismate(2-)  (intracellular)
   Genes: Rahaq2_1349
   KEGG R01717

29. all-trans-octaprenyl-diphosphate:4-hydroxybenzoate 3-octaprenyltransferase, EC 2.5.1.-, 2.5.1.39
   4-hydroxybenzoate + all-trans-Octaprenyl diphosphate ⇌ diphosphate(3-) + 4-hydroxy-3-octaprenylbenzoate  (intracellular)
   Genes: Rahaq2_4199
   KEGG R05615

30. NADH:menaquinone oxidoreductase, EC 1.6.5.2
   H(+) + NADH(2-) + Menaquinone ⇌ NAD(+) + Menaquinol  (intracellular)
   Genes: Rahaq2_1128
   KEGG R02964

31. NADH:phylloquinone oxidoreductase, EC 1.6.5.2
   H(+) + NADH(2-) + Phylloquinone ⇌ phyllohydroquinone + NAD(+)  (intracellular)
   Genes: Rahaq2_1128
   KEGG R03816

Genes: Rahaq2_1351, Rahaq2_1352, Rahaq2_1354, Rahaq2_1353, Rahaq2_1350, Rahaq2_1364, Rahaq2_4277, Rahaq2_1309, Rahaq2_4270, Rahaq2_4200, Rahaq2_1349, Rahaq2_4553, Rahaq2_4199, Rahaq2_4279, Rahaq2_4432, Rahaq2_3579, Rahaq2_3226, Rahaq2_1128, Rahaq2_1841, Rahaq2_2269, Rahaq2_4184

Subsystem: Ubiquinone and other terpenoid-quinone biosynthesis